A KEGG organism pathway
Organism: Pseudomonas solani PSBB082 (Prokaryotes > Bacteria > other Gammaproteobacteria > Pseudomonas)
The steps and any description are KEGG's general ones. This genome's genes are matched to them by orthology.
Only part of this genome's gene assignments is listed here.

Reactions
  4-Methylcatechol => 3-Methyl-cis,cis-hexadienedioate. 4-Methylcatechol + Oxygen <=> 3-Methyl-cis,cis-hexadienedioate (R05299, EC 1.13.11.1). Catalysed by catechol 1,2-dioxygenase: catA (ACSC9U_09660).

This pathway is Toluene degradation - Pseudomonas solani PSBB082.
KEGG pathway psob00623
Class: Metabolism > Xenobiotics biodegradation and metabolism
